NAD metabolism in Bifidobacterium animalis lactis AD011
Subsystem of AGORA 1.03 Bifidobacterium animalis lactis AD011, a genome-scale metabolic model of Bifidobacterium animalis lactis AD011. It holds 9 reactions and 10 genes.

1. NAD Kinase (NADK), EC 2.7.1.23
   ATP + NAD+ -> ADP + H+ + NADP+  (cytosol)
   Genes: 442563.3.peg.1323

2. NAD kinase (dTTP) (NADK2), EC 2.7.1.23
   dTTP + NAD+ -> dTDP + H+ + NADP+  (cytosol)
   Genes: 442563.3.peg.1323

3. NAPRTase (NAPRT), EC 2.4.2.11
   H+ + Nicotinate + 5-Phospho-alpha-D-ribose 1-diphosphate -> Nicotinate D-ribonucleotide + Diphosphate  (cytosol)
   Genes: 442563.3.peg.287

4. Nicotinate-Nucleotide Adenylyltransferase (NNATr), EC 2.7.7.1, 2.7.7.18
   ATP + H+ + Nicotinate D-ribonucleotide -> Deamino-NAD+ + Diphosphate  (cytosol)
   Genes: 442563.3.peg.1329

5. NAD synthase (nh3) (NADS1), EC 6.3.1.5, 6.3.5.1
   ATP + Deamino-NAD+ + Ammonium -> AMP + H+ + NAD+ + Diphosphate  (cytosol)
   Genes: 442563.3.peg.1006 or (442563.3.peg.725 and 442563.3.peg.726)

6. NAD Synthase (Glutamine-Hydrolysing) (NADS2), EC 6.3.5.1
   ATP + Deamino-NAD+ + L-glutamine + H2O -> AMP + L-glutamate(1-) + H+ + NAD+ + Diphosphate  (cytosol)
   Genes: 442563.3.peg.1006 or (442563.3.peg.725 and 442563.3.peg.726)

7. Nicotinate D-Ribonucleotide Phosphohydrolase (NT5C), EC 3.1.3.-, 3.1.3.5
   H2O + Nicotinate D-ribonucleotide -> Nicotinate D-ribonucleoside + phosphate  (cytosol)
   Genes: 442563.3.peg.468

8. NAD(P) transhydrogenase (B-specific) (THD1)
   NAD+ + NADPH <-> NADH + NADP+  (cytosol)
   Genes: 442563.3.peg.1478 and 442563.3.peg.1479 and 442563.3.peg.1480

9. NAD(P) transhydrogenase (THD2), EC 1.6.1.1
   2 H+ [extracellular space] + NADH [cytosol] + NADP+ [cytosol] -> 2 H+ [cytosol] + NAD+ [cytosol] + NADPH [cytosol]
   Genes: 442563.3.peg.1478 and 442563.3.peg.1479 and 442563.3.peg.1480

Genes: 442563.3.peg.1323, 442563.3.peg.1006, 442563.3.peg.725, 442563.3.peg.726, 442563.3.peg.287, 442563.3.peg.1329, 442563.3.peg.468, 442563.3.peg.1478, 442563.3.peg.1479, 442563.3.peg.1480